Metabolic pathways - Pan paniscus (bonobo) (part 12 of 15)
KEGG pathway pps01100
Organism: Pan paniscus (bonobo) (Eukaryotes > Animals > Mammals > Primates)
Derived from the reference map by orthology, which does not show that the pathway is active here.

Further reactions:
* sn-Glycerol 3-phosphate <=> Glycerol. ATP + Glycerol <=> ADP + sn-Glycerol 3-phosphate (R00847, EC 2.7.1.30). Catalysed by glycerol kinase: GK (100967252), 100969828, GK2 (100981974), GK3 (100987024), 100992780.
* sn-Glycerol 3-phosphate <=> Glycerone phosphate. sn-Glycerol 3-phosphate + FAD <=> Glycerone phosphate + FADH2 (R00848, EC 1.1.5.3). Catalysed by glycerol-3-phosphate dehydrogenase: GPD2 (100970779).
* Acylglycerone phosphate <=> O-Alkylglycerone phosphate. Acylglycerone phosphate + Long-chain alcohol <=> O-Alkylglycerone phosphate + Long-chain acid anion (R04311, EC 2.5.1.26). Catalysed by alkyldihydroxyacetonephosphate synthase: AGPS (100984427).
* 1-Alkyl-2-acetyl-sn-glycerol <=> 2-Acetyl-1-alkyl-sn-glycero-3-phosphocholine. CDP-choline + 1-Alkyl-2-acetyl-sn-glycerol <=> CMP + 2-Acetyl-1-alkyl-sn-glycero-3-phosphocholine (R04321, EC 2.7.8.2). Catalysed by diacylglycerol cholinephosphotransferase: CHPT1, 103782869; choline/ethanolamine phosphotransferase: CEPT1.
* 2-Acetyl-1-alkyl-sn-glycero-3-phosphocholine <=> 1-Organyl-2-lyso-sn-glycero-3-phosphocholine. Acetyl-CoA + 1-Organyl-2-lyso-sn-glycero-3-phosphocholine <=> CoA + 2-Acetyl-1-alkyl-sn-glycero-3-phosphocholine (R03437, EC 2.3.1.67). Catalysed by lysophosphatidylcholine acyltransferase / lyso-PAF acetyltransferase: LPCAT2 (100970278), LPCAT1 (100991866), LPCAT1 (134730364); lysophospholipid acyltransferase: LPCAT4 (100994535).
* 1-Organyl-2-lyso-sn-glycero-3-phosphocholine <=> 1-Radyl-2-acyl-sn-glycero-3-phosphocholine. Acyl-CoA + 1-Organyl-2-lyso-sn-glycero-3-phosphocholine <=> CoA + 1-Radyl-2-acyl-sn-glycero-3-phosphocholine (R03438, EC 2.3.1.23). Catalysed by lysophosphatidylcholine acyltransferase / lyso-PAF acetyltransferase: LPCAT2, LPCAT1.
* 1-Organyl-2-lyso-sn-glycero-3-phosphocholine <=> 1-Radyl-2-acyl-sn-glycero-3-phosphocholine. 1-Radyl-2-acyl-sn-glycero-3-phosphocholine + H2O <=> 1-Organyl-2-lyso-sn-glycero-3-phosphocholine + Carboxylate (R07387, EC 3.1.1.4). Catalysed by secretory phospholipase A2: PLA2G1B, PLA2G12A, PLA2G2C, PLA2G2F, PLA2G2D, PLA2G5, PLA2G2A, PLA2G3, PLA2G12B, PLA2G10, PLA2G2E; phospholipase B1, membrane-associated: PLB1; cytosolic phospholipase A2: PLA2G4C, PLA2G4A, PLA2G4F, PLA2G4D, PLA2G4E, 117976139, 117977805, 117979213, 129393987; calcium-independent phospholipase A2: PLA2G6; HRAS-like suppressor 3: PLAAT2, PLAAT3.
* 2-Acetyl-1-alkyl-sn-glycero-3-phosphocholine <=> 1-Organyl-2-lyso-sn-glycero-3-phosphocholine. 2-Acetyl-1-alkyl-sn-glycero-3-phosphocholine + H2O <=> 1-Organyl-2-lyso-sn-glycero-3-phosphocholine + Acetate (R04452, EC 3.1.1.47). Catalysed by platelet-activating factor acetylhydrolase: PAFAH2 (100980242), PLA2G7 (100995529); platelet-activating factor acetylhydrolase IB subunit alpha: PAFAH1B1 (100993656); platelet-activating factor acetylhydrolase IB subunit beta/gamma: PAFAH1B2 (100989145), PAFAH1B3 (103785887).
* 1,2-Diacyl-sn-glycerol <=> Phosphatidate. ATP + 1,2-Diacyl-sn-glycerol <=> ADP + Phosphatidate (R02240, EC 2.7.1.107). Catalysed by diacylglycerol kinase (ATP): DGKE (100971696), DGKK (100973217), DGKA (100975477), DGKQ (100980254), DGKZ (100980285), DGKI (100986855), DGKD (100987309), DGKB (100987829), DGKG (100990657), DGKH (100992234).
* N-Acetyl-D-glucosamine 6-phosphate <=> D-Glucosamine 6-phosphate. N-Acetyl-D-glucosamine 6-phosphate + H2O <=> D-Glucosamine 6-phosphate + Acetate (R02059, EC 3.5.1.25). Catalysed by N-acetylglucosamine-6-phosphate deacetylase: AMDHD2 (100977834).
* cis-4-Hydroxy-D-proline <=> 1-Pyrroline-4-hydroxy-2-carboxylate. cis-4-Hydroxy-D-proline + Oxygen <=> 1-Pyrroline-4-hydroxy-2-carboxylate + Hydrogen peroxide (R04221, EC 1.4.3.3). Catalysed by D-amino-acid oxidase: DAO.
* 3-(Methylthio)propanoate <=> 1,2-Dihydroxy-5-(methylthio)pent-1-en-3-one. 1,2-Dihydroxy-5-(methylthio)pent-1-en-3-one + Oxygen <=> 3-(Methylthio)propanoate + Formate + CO (R07363, EC 1.13.11.53). Catalysed by 1,2-dihydroxy-3-keto-5-methylthiopentene dioxygenase: ADI1.
* Ethylene oxide <=> Ethylene glycol. Ethylene oxide + H2O <=> Ethylene glycol (R05842, EC 3.3.2.10). Catalysed by soluble epoxide hydrolase / lipid-phosphate phosphatase: EPHX2 (100990932).
* Phytic acid <=> 1-Diphosinositol pentakisphosphate. ATP + Phytic acid <=> ADP + 1-Diphosinositol pentakisphosphate (R05799, EC 2.7.4.24). Catalysed by inositol-hexakisphosphate/diphosphoinositol-pentakisphosphate 1-kinase: PPIP5K2 (100969708), PPIP5K1 (100988268).
* 1-Diphosinositol pentakisphosphate <=> 1D-myo-Inositol 1,5-bis(diphosphate) 2,3,4,6-tetrakisphosphate. ATP + 1-Diphosinositol pentakisphosphate <=> ADP + 1D-myo-Inositol 1,5-bis(diphosphate) 2,3,4,6-tetrakisphosphate (R10548, EC 2.7.4.21). Catalysed by inositol-hexakisphosphate 5-kinase: IP6K2 (100976000), IP6K3 (100981471), IP6K1 (100986441).
* Phytic acid <=> 5-PP-InsP5. ATP + Phytic acid <=> ADP + 5-PP-InsP5 (R09087, EC 2.7.4.21). Catalysed by inositol-hexakisphosphate 5-kinase: IP6K2, IP6K3, IP6K1.
* 5-PP-InsP5 <=> 1D-myo-Inositol 1,5-bis(diphosphate) 2,3,4,6-tetrakisphosphate. ATP + 5-PP-InsP5 <=> ADP + 1D-myo-Inositol 1,5-bis(diphosphate) 2,3,4,6-tetrakisphosphate (R08964, EC 2.7.4.24). Catalysed by inositol-hexakisphosphate/diphosphoinositol-pentakisphosphate 1-kinase: PPIP5K2, PPIP5K1.
* Calcidiol <=> Secalciferol. Calcidiol + 2 Reduced adrenal ferredoxin + 2 H+ + Oxygen <=> Secalciferol + 2 Oxidized adrenal ferredoxin + H2O (R09516, EC 1.14.15.16). Catalysed by vitamin D3 24-hydroxylase: CYP24A1 (100971976).
* Calcitriol <=> Calcitetrol. Calcitriol + 2 Reduced adrenal ferredoxin + 2 H+ + Oxygen <=> Calcitetrol + 2 Oxidized adrenal ferredoxin + H2O (R09515, EC 1.14.15.16). Catalysed by vitamin D3 24-hydroxylase: CYP24A1.
* 1-Acylglycerol <=> 1-Acyl-sn-glycerol 3-phosphate. ATP + 1-Acylglycerol <=> ADP + 1-Acyl-sn-glycerol 3-phosphate (R02757, EC 2.7.1.94). Catalysed by acylglycerol kinase: AGK (100967754).
* 1-Acylglycerol <=> 1,2-Diacyl-sn-glycerol. Acyl-CoA + 1-Acylglycerol <=> CoA + 1,2-Diacyl-sn-glycerol (R03755, EC 2.3.1.22). Catalysed by 2-acylglycerol O-acyltransferase 3: MOGAT3; 2-acylglycerol O-acyltransferase 2: MOGAT2 (100987539), 129398185; 2-acylglycerol O-acyltransferase 1: MOGAT1 (100977021).
* 1-Acylglycerol <=> 1,2-Diacyl-sn-glycerol. 2,3-Dehydroacyl-CoA + 1-Acylglycerol <=> CoA + 1,2-Diacyl-sn-glycerol (R03756, EC 2.3.1.22). Catalysed by 2-acylglycerol O-acyltransferase 3: MOGAT3; 2-acylglycerol O-acyltransferase 2: MOGAT2, 129398185; 2-acylglycerol O-acyltransferase 1: MOGAT1.
* Lactosylceramide <=> Globotriaosylceramide. H2O + Globotriaosylceramide <=> D-Galactose + Lactosylceramide (R05961, EC 3.2.1.22). Catalysed by alpha-galactosidase: GLA.
* Globotriaosylceramide <=> Globoside. H2O + Globoside <=> N-Acetyl-D-galactosamine + Globotriaosylceramide (R05963, EC 3.2.1.52). Catalysed by hexosaminidase: HEXB.
* Globoside <=> Galactosylgloboside. UDP-D-galactose + Globoside <=> UDP + Galactosylgloboside (R05964, EC 2.4.1.-). Catalysed by beta-1,3-galactosyltransferase 5: B3GALT5.
* Galactosylgloboside <=> Monosialylgalactosylgloboside. CMP-N-acetylneuraminate + Galactosylgloboside <=> CMP + Monosialylgalactosylgloboside (R05967, EC 2.4.3.2). Catalysed by beta-galactoside alpha-2,3-sialyltransferase (sialyltransferase 4A): ST3GAL1; beta-galactoside alpha-2,3-sialyltransferase (sialyltransferase 4B): ST3GAL2.
* Monosialylgalactosylgloboside <=> V3(NeuAc)2-Gb5Cer. Monosialylgalactosylgloboside + CMP-N-acetylneuraminate <=> V3(NeuAc)2-Gb5Cer + CMP (R13175, EC 2.4.3.8). Catalysed by alpha-N-acetylneuraminate alpha-2,8-sialyltransferase (sialyltransferase 8A): ST8SIA1.
* Globoside <=> IV4-alpha-Gal-Gb4Cer. UDP-D-galactose + Globoside <=> UDP + IV4-alpha-Gal-Gb4Cer (R11376, EC 2.4.1.228). Catalysed by lactosylceramide 4-alpha-galactosyltransferase: A4GALT.
* IV4-alpha-Gal-Gb4Cer <=> NORint. UDP-N-acetyl-D-galactosamine + IV4-alpha-Gal-Gb4Cer <=> UDP + NORint (R11379, EC 2.4.1.79). Catalysed by galactosylgalactosylglucosylceramide beta-D-acetylgalactosaminyltransferase: B3GALNT1.
* NORint <=> NOR2 antigen. UDP-D-galactose + NORint <=> UDP + NOR2 antigen (R11377, EC 2.4.1.228). Catalysed by lactosylceramide 4-alpha-galactosyltransferase: A4GALT.
* Lactosylceramide <=> iGb3-Cer. UDP-D-galactose + Lactosylceramide <=> UDP + iGb3-Cer (R11320, EC 2.4.1.87). Catalysed by alpha-1,3-galactosyltransferase 2: A3GALT2 (100975171).
* GM3 <=> GM2. UDP-N-acetyl-D-galactosamine + GM3 <=> UDP + GM2 (R05939, EC 2.4.1.92). Catalysed by (N-Acetylneuraminyl)-galactosylglucosylceramide N-acetylgalactosaminyltransferase: B4GALNT1 (100977739).
* GM2 <=> GM1. UDP-D-galactose + GM2 <=> UDP + GM1 (R05941, EC 2.4.1.62). Catalysed by ganglioside galactosyltransferase: B3GALT4 (100990558).
* GM1 <=> GD1a. CMP-N-acetylneuraminate + GM1 <=> CMP + GD1a (R05942, EC 2.4.3.2). Catalysed by beta-galactoside alpha-2,3-sialyltransferase (sialyltransferase 4A): ST3GAL1; beta-galactoside alpha-2,3-sialyltransferase (sialyltransferase 4B): ST3GAL2.
* GD1a <=> GT1a. CMP-N-acetylneuraminate + GD1a <=> CMP + GT1a (R05943, EC 2.4.3.-). Catalysed by alpha-N-acetyl-neuraminate alpha-2,8-sialyltransferase (sialyltransferase 8E): ST8SIA5.
* GM2 <=> GM1. GM1 + H2O <=> GM2 + D-Galactose (R06010, EC 3.2.1.23). Catalysed by beta-galactosidase: GLB1.
* GM3 <=> GM2. GM2 + H2O <=> GM3 + N-Acetyl-D-galactosamine (R06004, EC 3.2.1.52). Catalysed by hexosaminidase: HEXB.
* GD3 <=> GD2. UDP-N-acetyl-D-galactosamine + GD3 <=> UDP + GD2 (R05946, EC 2.4.1.92). Catalysed by (N-Acetylneuraminyl)-galactosylglucosylceramide N-acetylgalactosaminyltransferase: B4GALNT1.
* GD2 <=> GD1b. UDP-D-galactose + GD2 <=> UDP + GD1b (R05948, EC 2.4.1.62). Catalysed by ganglioside galactosyltransferase: B3GALT4.
* GD1b <=> GT1b. CMP-N-acetylneuraminate + GD1b <=> CMP + GT1b (R05949, EC 2.4.3.2). Catalysed by beta-galactoside alpha-2,3-sialyltransferase (sialyltransferase 4A): ST3GAL1; beta-galactoside alpha-2,3-sialyltransferase (sialyltransferase 4B): ST3GAL2.
* GT1b <=> GQ1b. CMP-N-acetylneuraminate + GT1b <=> CMP + GQ1b (R05950, EC 2.4.99.-). Catalysed by alpha-N-acetyl-neuraminate alpha-2,8-sialyltransferase (sialyltransferase 8E): ST8SIA5.
* GT3 <=> GT2. UDP-N-acetyl-D-galactosamine + GT3 <=> UDP + GT2 (R05952, EC 2.4.1.92). Catalysed by (N-Acetylneuraminyl)-galactosylglucosylceramide N-acetylgalactosaminyltransferase: B4GALNT1.
* GT2 <=> GT1c. UDP-D-galactose + GT2 <=> UDP + GT1c (R05953, EC 2.4.1.62). Catalysed by ganglioside galactosyltransferase: B3GALT4.
* Choline phosphate <=> Choline. Choline phosphate + H2O <=> Choline + Orthophosphate (R06871, EC 3.1.3.75). Catalysed by phosphoethanolamine/phosphocholine phosphatase: PHOSPHO1 (100995130).
* Phosphatidylethanolamine <=> Phosphatidate. Phosphatidylethanolamine + H2O <=> Ethanolamine + Phosphatidate (R02051, EC 3.1.4.4). Catalysed by phospholipase D1/2: PLD1, PLD2; phospholipase D3/4: PLD4, PLD3.
* Phosphatidylethanolamine <=> Phosphatidylserine. Phosphatidylethanolamine + L-Serine <=> Phosphatidylserine + Ethanolamine (R07376, EC 2.7.8.29). Catalysed by phosphatidylserine synthase 2: PTDSS2 (100994862).
* CDP-diacylglycerol <=> Phosphatidylglycerophosphate. CDP-diacylglycerol + sn-Glycerol 3-phosphate <=> CMP + Phosphatidylglycerophosphate (R01801, EC 2.7.8.5). Catalysed by CDP-diacylglycerol---glycerol-3-phosphate 3-phosphatidyltransferase: PGS1 (100977911).
* CDP-diacylglycerol + Phosphatidylglycerol <=> Cardiolipin. Phosphatidylglycerol + CDP-diacylglycerol <=> Cardiolipin + CMP (R02030, EC 2.7.8.41). Catalysed by cardiolipin synthase (CMP-forming): CRLS1 (100995313).
* D-Glucose 6-phosphate <=> D-Glucose. ATP + D-Glucose <=> ADP + D-Glucose 6-phosphate (R00299, EC 2.7.1.1, 2.7.1.2). Catalysed by hexokinase: HKDC1, HK1, HK2, HK3, 100993163; glucokinase: GCK.
* D-Glucose 6-phosphate <=> D-Glucose. D-Glucose 6-phosphate + H2O <=> D-Glucose + Orthophosphate (R00303, EC 3.1.3.9). Catalysed by glucose-6-phosphatase: G6PC1, G6PC2, G6PC3.
* D-Glucose 6-phosphate <=> D-Fructose 6-phosphate (R00771, EC 5.3.1.9). Catalysed by glucose-6-phosphate isomerase: GPI.
* D-Glucose 6-phosphate <=> 1D-myo-Inositol 3-phosphate (R07324, EC 5.5.1.4). Catalysed by myo-inositol-1-phosphate synthase: ISYNA1 (100975212).
* D-Ornithine <=> 5-Amino-2-oxopentanoic acid. D-Ornithine + H2O + Oxygen <=> 5-Amino-2-oxopentanoic acid + Ammonia + Hydrogen peroxide (R02457, EC 1.4.3.3). Catalysed by D-amino-acid oxidase: DAO.
* Lactosylceramide <=> Glucosylceramide. Lactosylceramide + H2O <=> Glucosylceramide + D-Galactose (R03355, EC 3.2.1.23). Catalysed by beta-galactosidase: GLB1.
* Lactosylceramide <=> GA2. UDP-N-acetyl-D-galactosamine + Lactosylceramide <=> UDP + GA2 (R05938, EC 2.4.1.92). Catalysed by (N-Acetylneuraminyl)-galactosylglucosylceramide N-acetylgalactosaminyltransferase: B4GALNT1.
* GA2 <=> Asialo-GM1. UDP-D-galactose + GA2 <=> UDP + Asialo-GM1 (R05956, EC 2.4.1.62). Catalysed by ganglioside galactosyltransferase: B3GALT4.
* Asialo-GM1 <=> GM1b. CMP-N-acetylneuraminate + Asialo-GM1 <=> CMP + GM1b (R05957, EC 2.4.3.2). Catalysed by beta-galactoside alpha-2,3-sialyltransferase (sialyltransferase 4A): ST3GAL1; beta-galactoside alpha-2,3-sialyltransferase (sialyltransferase 4B): ST3GAL2.
* GM1b <=> GD1c. CMP-N-acetylneuraminate + GM1b <=> CMP + GD1c (R05958). Catalysed by alpha-N-acetyl-neuraminate alpha-2,8-sialyltransferase (sialyltransferase 8E): ST8SIA5.
* Lactosylceramide <=> Lactosylceramide sulfate. 3'-Phosphoadenylyl sulfate + Lactosylceramide <=> Adenosine 3',5'-bisphosphate + Lactosylceramide sulfate (R12960, EC 2.8.2.11). Catalysed by galactosylceramide sulfotransferase: GAL3ST1.
* Lactosylceramide sulfate <=> Gangliotriaosylceramide-II3 sulfate. UDP-N-acetyl-D-galactosamine + Lactosylceramide sulfate <=> UDP + Gangliotriaosylceramide-II3 sulfate (R12962, EC 2.4.1.92). Catalysed by (N-Acetylneuraminyl)-galactosylglucosylceramide N-acetylgalactosaminyltransferase: B4GALNT1.
* Lactosylceramide sulfate <=> Gangliotriaosylceramide-II3 sulfate. Gangliotriaosylceramide-II3 sulfate + H2O <=> Lactosylceramide sulfate + N-Acetyl-D-galactosamine (R12963, EC 3.2.1.52). Catalysed by hexosaminidase: HEXB.
* Lactosylceramide <=> Lactosylceramide sulfate. Lactosylceramide sulfate + H2O <=> Lactosylceramide + Sulfate (R12961, EC 3.1.6.8). Catalysed by arylsulfatase A: ARSA.
* Glutathione <=> Cys-Gly. Glutathione + H2O <=> Cys-Gly + L-Glutamate (R00494, EC 3.4.19.13). Catalysed by gamma-glutamyltranspeptidase / glutathione hydrolase: GGT7 (100979819), GGT6 (100991787); gamma-glutamyltranspeptidase / glutathione hydrolase / leukotriene-C4 hydrolase: GGT5 (100967282), GGT1 (117977390).
* Cys-Gly <=> Glycine + L-Cysteine. Cys-Gly + H2O <=> L-Cysteine + Glycine (R00899, EC 3.4.11.1, 3.4.11.2). Catalysed by aminopeptidase N: ANPEP (100977702); cytosol aminopeptidase: LAP3 (100980929).
* Glutathione <=> (5-L-Glutamyl)-L-amino acid. Glutathione + L-Amino acid <=> Cys-Gly + (5-L-Glutamyl)-L-amino acid (R01262, EC 2.3.2.2). Catalysed by gamma-glutamyltranspeptidase / glutathione hydrolase: GGT7, GGT6; gamma-glutamyltranspeptidase / glutathione hydrolase / leukotriene-C4 hydrolase: GGT5, GGT1.
* (5-L-Glutamyl)-L-amino acid <=> 5-Oxoproline. (5-L-Glutamyl)-L-amino acid <=> 5-Oxoproline + L-Amino acid (R03749, EC 4.3.2.9). Catalysed by gamma-glutamylcyclotransferase: GGCT.
* Glutathione <=> R-S-Glutathione. RX + Glutathione <=> Halide + R-S-Glutathione (R03522, EC 2.5.1.18). Catalysed by glutathione S-transferase: GSTM4 (100967236), 100969075, GSTA4 (100969133), GSTO1 (100969459), 100969609, GSTO2 (100970018), 100971150, 100975326, 100975656, 100979335, MGST2 (100982549), MGST1 (100983759), 100991696, GSTT2B (100992034), GSTM3 (100992371), GSTM1 (100992725), GSTM5 (100993315), MGST3 (100994084), GSTT4 (100994222), 100994581, 103784121, 117977467, 117977477, 117977478, 129392920, 129398196; prostaglandin-H2 D-isomerase / glutathione transferase: HPGDS (100990241); glutathione S-transferase kappa 1: GSTK1 (100984910); glutathione S-transferase P: GSTP1 (100990234); glutathione transferase: LANCL1 (100985477).
* R-S-Glutathione <=> R-S-Cysteinylglycine. R-S-Glutathione + H2O <=> R-S-Cysteinylglycine + L-Glutamate (R03916, EC 2.3.2.2). Catalysed by gamma-glutamyltranspeptidase / glutathione hydrolase: GGT7, GGT6; gamma-glutamyltranspeptidase / glutathione hydrolase / leukotriene-C4 hydrolase: GGT5, GGT1.
* R-S-Cysteinylglycine <=> S-Substituted L-cysteine. R-S-Cysteinylglycine + H2O <=> S-Substituted L-cysteine + Glycine (R04951, EC 3.4.11.1, 3.4.11.2). Catalysed by aminopeptidase N: ANPEP; cytosol aminopeptidase: LAP3.
* S-Substituted L-cysteine <=> S-Substituted N-acetyl-L-cysteine. Acetyl-CoA + S-Substituted L-cysteine <=> CoA + S-Substituted N-acetyl-L-cysteine (R04950, EC 2.3.1.80). Catalysed by N-acetyltransferase 8: NAT8 (100967484), 100971190.
* Glutathione disulfide <=> Glutathione. 2 Glutathione + NADP+ <=> Glutathione disulfide + NADPH + H+ (R00115, EC 1.8.1.7). Catalysed by glutathione reductase (NADPH): GSR (100977327).
* Glutathione <=> 5-Oxoproline + Cys-Gly. Glutathione <=> Cys-Gly + 5-Oxoproline (R11861, EC 4.3.2.7). Catalysed by glutathione-specific gamma-glutamylcyclotransferase: CHAC1 (100982162), CHAC2 (100996010).
* Glutathione disulfide <=> Glutathione. Hydrogen peroxide + 2 Glutathione <=> Glutathione disulfide + 2 H2O (R00274, EC 1.11.1.9). Catalysed by glutathione peroxidase: GPX7 (100967764), GPX8 (100984958), GPX2 (100993851), GPX3 (100995142), GPX5 (100995148), GPX6 (100995495), GPX1 (100995983).
* Glutathione disulfide <=> Glutathione. Insulin + 2 Glutathione <=> Reduced insulin + Glutathione disulfide (R02824, EC 1.8.4.2). Catalysed by protein-disulfide reductase (glutathione): TXNDC12 (100996005).
* Glutathione disulfide <=> Glutathione. Lipid hydroperoxide + 2 Glutathione <=> Lipid + Glutathione disulfide + 2 H2O (R03167, EC 1.11.1.12). Catalysed by phospholipid-hydroperoxide glutathione peroxidase: GPX4 (100990361).
* Glutathione disulfide <=> Glutathione. Protein dithiol + Glutathione disulfide <=> Protein disulfide + 2 Glutathione (R03915, EC 1.8.4.2). Catalysed by protein-disulfide reductase (glutathione): TXNDC12.
* Glutathione disulfide <=> Glutathione. 2 Glutathione + ROOH <=> Glutathione disulfide + H2O + ROH (R12578, EC 1.11.1.27). Catalysed by peroxiredoxin 6: PRDX6.
* Lc4Cer <=> 3'-isoLM1. CMP-N-acetylneuraminate + Lc4Cer <=> CMP + 3'-isoLM1 (R06153, EC 2.4.3.6). Catalysed by N-acetyllactosaminide alpha-2,3-sialyltransferase (sialyltransferase 6): ST3GAL3 (100982060); beta-galactoside alpha-2,3-sialyltransferase (sialyltransferase 4C): ST3GAL4 (100973080).
* 3'-isoLM1 <=> Fuc-3'-isoLM1. GDP-L-fucose + 3'-isoLM1 <=> GDP + Fuc-3'-isoLM1 (R06165, EC 2.4.1.65). Catalysed by galactoside 3(4)-fucosyltransferase 3: FUT3 (100982431).
* Lc4Cer <=> IV2Fuc-Lc4Cer. GDP-L-fucose + Lc4Cer <=> GDP + IV2Fuc-Lc4Cer (R06156, EC 2.4.1.69). Catalysed by galactoside 2-L-fucosyltransferase 1/2: FUT1 (100990363), FUT2 (100991035), SEC1P (103785330).
* IV2Fuc-Lc4Cer <=> IV2Fuc,III4Fuc-Lc4Cer. GDP-L-fucose + IV2Fuc-Lc4Cer <=> GDP + IV2Fuc,III4Fuc-Lc4Cer (R06163, EC 2.4.1.65). Catalysed by galactoside 3(4)-fucosyltransferase 3: FUT3.
* IV2Fuc-Lc4Cer <=> Type IB glycolipid. UDP-D-galactose + IV2Fuc-Lc4Cer <=> UDP + Type IB glycolipid (R06168, EC 2.4.1.37). Catalysed by histo-blood group ABO system transferase: ABO (100970130).
* Type IB glycolipid <=> BLeb glycolipid. GDP-L-fucose + Type IB glycolipid <=> GDP + BLeb glycolipid (R06164, EC 2.4.1.65). Catalysed by galactoside 3(4)-fucosyltransferase 3: FUT3.
* (Gal)3 (Glc)1 (GlcNAc)1 (Cer)1 <=> Type IB glycolipid. GDP-L-fucose + G00038 <=> GDP + Type IB glycolipid (R06170, EC 2.4.1.69). Catalysed by galactoside 2-L-fucosyltransferase 1/2: FUT1, FUT2, SEC1P.
* Paragloboside <=> nLc5Cer. UDP-N-acetyl-D-glucosamine + Paragloboside <=> UDP + nLc5Cer (R05975, EC 2.4.1.149). Catalysed by N-acetyllactosaminide beta-1,3-N-acetylglucosaminyltransferase: B3GNT2 (100973625); beta-1,3-N-acetylglucosaminyltransferase 3: B3GNT3 (100982986); beta-1,3-N-acetylglucosaminyltransferase 4: B3GNT4 (100982200).
* nLc5Cer <=> nLc6Cer. UDP-D-galactose + nLc5Cer <=> UDP + nLc6Cer (R06033, EC 2.4.1.-). Catalysed by beta-1,4-galactosyltransferase 1: B4GALT1; beta-1,4-galactosyltransferase 3: B4GALT3; beta-1,4-galactosyltransferase 4: B4GALT4.
* nLc6Cer <=> (Gal)3 (Glc)1 (GlcNAc)3 (Cer)1. UDP-N-acetyl-D-glucosamine + nLc6Cer <=> UDP + G00077 (R06189, EC 2.4.1.150). Catalysed by N-acetyllactosaminide beta-1,6-N-acetylglucosaminyltransferase: 100979555, GCNT2 (100983940).
* IV3Gala-nLc4-Cer <=> Type II B antigen. GDP-L-fucose + IV3Gala-nLc4-Cer <=> GDP + Type II B antigen (R06027, EC 2.4.1.-). Catalysed by galactoside 2-L-fucosyltransferase 1/2: FUT1, FUT2, SEC1P.
* Type II B antigen <=> III3,IV2Fuca,IV3Gala-nLc4-Cer. Type II B antigen + GDP-L-fucose <=> III3,IV2Fuca,IV3Gala-nLc4-Cer + GDP (R13174, EC 2.4.1.65). Catalysed by galactoside 3(4)-fucosyltransferase 3: FUT3.
* Paragloboside <=> IV2Fuc-nLc4Cer. GDP-L-fucose + Paragloboside <=> GDP + IV2Fuc-nLc4Cer (R06024, EC 2.4.1.69). Catalysed by galactoside 2-L-fucosyltransferase 1/2: FUT1, FUT2, SEC1P.
* IV2Fuc-nLc4Cer <=> Type II B antigen. UDP-D-galactose + IV2Fuc-nLc4Cer <=> UDP + Type II B antigen (R06029, EC 2.4.1.37). Catalysed by histo-blood group ABO system transferase: ABO.
* IV2Fuc-nLc4Cer <=> III3,IV2Fuc-nLc4Cer. GDP-L-fucose + IV2Fuc-nLc4Cer <=> GDP + III3,IV2Fuc-nLc4Cer (R06095, EC 2.4.1.152, 2.4.1.65, 2.4.1.-). Catalysed by galactoside 3(4)-fucosyltransferase 3: FUT3; 4-galactosyl-N-acetylglucosaminide 3-alpha-L-fucosyltransferase: FUT9 (100995687); galactoside alpha-1,3-fucosyltransferase 4: FUT4 (100982519); galactoside alpha-1,3-fucosyltransferase 5: FUT5 (100982106); galactoside alpha-1,3-fucosyltransferase 6: FUT6 (100980873).
* Paragloboside <=> III3Fuc-nLc4Cer. GDP-L-fucose + Paragloboside <=> GDP + III3Fuc-nLc4Cer (R06025, EC 2.4.1.152, 2.4.1.65, 2.4.1.-). Catalysed by galactoside 3(4)-fucosyltransferase 3: FUT3; 4-galactosyl-N-acetylglucosaminide 3-alpha-L-fucosyltransferase: FUT9; galactoside alpha-1,3-fucosyltransferase 4: FUT4; galactoside alpha-1,3-fucosyltransferase 5: FUT5; galactoside alpha-1,3-fucosyltransferase 6: FUT6.
* Paragloboside <=> IV4Gala-nLc4-Cer. UDP-D-galactose + Paragloboside <=> UDP + IV4Gala-nLc4-Cer (R11375, EC 2.4.1.228). Catalysed by lactosylceramide 4-alpha-galactosyltransferase: A4GALT.
* Paragloboside <=> PX2. UDP-N-acetyl-D-galactosamine + Paragloboside <=> UDP + PX2 (R11378, EC 2.4.1.79). Catalysed by galactosylgalactosylglucosylceramide beta-D-acetylgalactosaminyltransferase: B3GALNT1.
* L-Fucose <=> L-Fucono-1,5-lactone. L-Fucose + NAD+ <=> L-Fucono-1,5-lactone + NADH + H+ (R08926, EC 1.1.1.122). Catalysed by D-threo-aldose 1-dehydrogenase: HSD17B14.
* Dolichyl diphosphate <=> Dolichyl phosphate. Dolichyl diphosphate + H2O <=> Dolichyl phosphate + Orthophosphate (R01004, EC 3.6.1.43). Catalysed by dolichyldiphosphatase: DOLPP1 (100984250).
* Peptide <=> L-Proline. Peptide + H2O <=> L-Proline + Peptide (R00135, EC 3.4.11.5). Catalysed by cytosol aminopeptidase: LAP3.
* Pyridoxal <=> Pyridoxal phosphate. Pyridoxal phosphate + H2O <=> Pyridoxal + Orthophosphate (R00173, EC 3.1.3.74). Catalysed by pyridoxal phosphate phosphatase PHOSPHO2: PHOSPHO2.
* P1,P3-Bis(5'-adenosyl) triphosphate <=> ADP. P1,P3-Bis(5'-adenosyl) triphosphate + H2O <=> ADP + AMP (R00187, EC 3.6.1.29). Catalysed by bis(5'-adenosyl)-triphosphatase: FHIT (100985630); ectonucleotide pyrophosphatase/phosphodiesterase family member 4: ENPP4 (100969396).
* 4-Hydroxy-2-oxoglutarate <=> Glyoxylate. 4-Hydroxy-2-oxoglutarate <=> Pyruvate + Glyoxylate (R00470, EC 4.1.3.16). Catalysed by 4-hydroxy-2-oxoglutarate aldolase: HOGA1.
* L-Asparagine <=> L-Aspartate. L-Asparagine + H2O <=> L-Aspartate + Ammonia (R00485, EC 3.5.1.1). Catalysed by L-asparaginase / beta-aspartyl-peptidase: ASRGL1 (100987751).
* L-Asparagine <=> L-Aspartate. ATP + L-Aspartate + L-Glutamine + H2O <=> AMP + Diphosphate + L-Asparagine + L-Glutamate (R00578, EC 6.3.5.4). Catalysed by asparagine synthase (glutamine-hydrolysing): ASNS (100992820).
* ITP <=> IDP. ITP + H2O <=> IDP + Orthophosphate (R00719, EC 3.6.1.5). Catalysed by apyrase: ENTPD1, ENTPD3, ENTPD8.
* IDP <=> IMP. IDP + H2O <=> IMP + Orthophosphate (R00961, EC 3.6.1.5, 3.6.1.6, 3.6.1.64). Catalysed by apyrase: ENTPD1, ENTPD3, ENTPD8; ectonucleoside triphosphate diphosphohydrolase 5/6: ENTPD5, ENTPD6, 129393052; soluble calcium-activated nucleotidase 1: CANT1; ectonucleoside triphosphate diphosphohydrolase 4: ENTPD4; U8 snoRNA-decapping enzyme: NUDT16 (100972453).
* ITP <=> IMP. ITP + H2O <=> IMP + Diphosphate (R00720, EC 3.6.1.66). Catalysed by XTP/dITP diphosphohydrolase: ITPA.
* ITP <=> IDP. ATP + IDP <=> ADP + ITP (R00722, EC 2.7.4.6). Catalysed by nucleoside-diphosphate kinase: NME2, NME7, NME6, NME3, NME4, 100994033, NME1, 129397988, 129398008; adenylate/nucleoside-diphosphate kinase: AK9.
* Ethanol <=> Acetaldehyde. Ethanol + NADP+ <=> Acetaldehyde + NADPH + H+ (R00746, EC 1.1.1.2). Catalysed by alcohol dehydrogenase (NADP+): AKR1A1.
* Ethanol <=> Acetaldehyde. Ethanol + NAD+ <=> Acetaldehyde + NADH + H+ (R00754, EC 1.1.1.1). Catalysed by S-(hydroxymethyl)glutathione dehydrogenase / alcohol dehydrogenase: ADH5, 134730598; alcohol dehydrogenase 1/7: 100970753, ADH1B, 100971436, ADH7; alcohol dehydrogenase 6: ADH6; alcohol dehydrogenase 4: ADH4.
* D-Sorbitol <=> D-Fructose. D-Sorbitol + NAD+ <=> D-Fructose + NADH + H+ (R00875, EC 1.1.1.14). Catalysed by L-iditol 2-dehydrogenase: SORD.
* beta-Alanyl-L-arginine <=> beta-Alanine. ATP + L-Arginine + beta-Alanine <=> ADP + Orthophosphate + beta-Alanyl-L-arginine (R00912, EC 6.3.2.11). Catalysed by carnosine synthase: CARNS1.
* P1,P4-Bis(5'-uridyl) tetraphosphate <=> UTP. P1,P4-Bis(5'-uridyl) tetraphosphate + H2O <=> UTP + UMP (R00969, EC 3.6.1.17). Catalysed by bis(5'-nucleosidyl)-tetraphosphatase: NUDT2.
* Dolichyl phosphate D-mannose <=> GDP-mannose + Dolichyl phosphate. GDP-mannose + Dolichyl phosphate <=> GDP + Dolichyl phosphate D-mannose (R01009, EC 2.4.1.83). Catalysed by dolichol-phosphate mannosyltransferase: DPM1 (100977673); dolichol phosphate-mannose biosynthesis regulatory protein: DPM2; dolichol-phosphate mannosyltransferase subunit 3: DPM3 (100989244).
* D-Ribose <=> D-Ribose 5-phosphate. ATP + D-Ribose <=> ADP + D-Ribose 5-phosphate (R01051, EC 2.7.1.15). Catalysed by ribokinase: RBKS (100974060).
* ADP-ribose <=> D-Ribose 5-phosphate. ADP-ribose + H2O <=> AMP + D-Ribose 5-phosphate (R01054, EC 3.6.1.13, 3.6.1.53). Catalysed by manganese-dependent ADP-ribose/CDP-alcohol diphosphatase: ADPRM (100989248); ADP-ribose diphosphatase / 8-oxo-dGDP phosphatase / ADP-D-ribose pyrophosphorylase: NUDT5 (100977876); ADP-ribose diphosphatase: NUDT9 (100989900).
* Histamine <=> L-Histidine. L-Histidine <=> Histamine + CO2 (R01167, EC 4.1.1.22). Catalysed by histidine decarboxylase: HDC (100968932).
* P1,P4-Bis(5'-guanosyl) tetraphosphate <=> GTP. P1,P4-Bis(5'-guanosyl) tetraphosphate + H2O <=> GTP + GMP (R01232, EC 3.6.1.17). Catalysed by bis(5'-nucleosidyl)-tetraphosphatase: NUDT2.
* Acyl-[acyl-carrier protein] <=> trans-2,3-Dehydroacyl-[acyl-carrier protein]. Acyl-[acyl-carrier protein] + NADP+ <=> trans-2,3-Dehydroacyl-[acyl-carrier protein] + NADPH + H+ (R01404, EC 1.3.1.-). Catalysed by fatty acid synthase, animal type: FASN; mitochondrial enoyl-[acyl-carrier protein] reductase / trans-2-enoyl-CoA reductase: MECR.
* D-Xylose <=> D-Xylonolactone. D-Xylose + NADP+ <=> D-Xylonolactone + NADPH + H+ (R01430, EC 1.1.1.179). Catalysed by dihydrodiol dehydrogenase / D-xylose 1-dehydrogenase (NADP): DHDH (100991467).
